1316254.3 (emmamglass/Bacterial_Pathogens_GENRE_Database): Selenocompound metabolism
Organism: Veillonella parvula HSIVP1
10 reactions and 25 genes.
The model file names no subsystems; reactions are grouped by the subsystem or pathway that their identifiers have in BiGG, VMH, KEGG or MetaCyc, so a group may be only a fragment of its pathway.
Gene identifiers with a prefix, such as mcb:Mycch_4083, appear to be sequence matches in KEGG and can belong to other species.

1. O-phosphorylhomoserine phosphate-lyase (adding selenocysteine), EC 2.5.1.48
   Selenocysteine + O-Phosphorylhomoserine <=> Phosphate + Selenocystathionine  (cytosol)
   Genes: mcb:Mycch_4083 or vpr:Vpar_0266

2. Selenocystathionine L-homocysteine-lyase (deaminating), EC 4.4.1.8
   Selenocystathionine + H2O <=> Selenohomocysteine + NH3 + Pyruvate  (cytosol)
   Genes: vdn:NCTC11831_01883 or vpr:Vpar_0267

3. 5-methyltetrahydropteroyltri-L-glutamate:L-selenohomocysteine Se-methyltransferase, EC 2.1.1.13, 2.1.1.14
   5-Methyltetrahydropteroyltri-L-glutamate + Selenohomocysteine <=> Selenomethionine + Tetrahydropteroyltri-L-glutamate  (cytosol)
   Genes: vpr:Vpar_0623 or eel:EUBELI_01383 or vpr:Vpar_1850 or daa:AKL17_2636

4. Selenomethionine:tRNAMet ligase (AMP-forming), EC 6.1.1.10
   ATP + 2 H+ + Selenomethionine + tRNA(Met) <=> Selenomethionyl-tRNA(Met) + PPi + AMP  (cytosol)
   Genes: prr:AT705_01635 or vpr:Vpar_0616

5. Hydrogen selenide:NADP+ oxidoreductase, EC 1.8.1.-, 1.8.1.9
   3 NADPH + 4 H+ + Selenite <=> 3 H2O + 3 NADP + Selenide  (cytosol)
   Genes: mkn:MKAN_27165 or tfa:BW733_11380

6. CHLREDRAFT_179884 aminotransferase-like protein [SP:A8JGE3_CHLRE], EC 4.4.1.16
   Selenocysteine + AH2 <=> L-Alanine + Selenide + A  (cytosol)
   Genes: vpr:Vpar_1028 or rvi:RVIR1_05940 or cuj:CUL131002_1183c

7. Selenide,Water Dikinase, EC 2.7.9.3
   H2O + ATP + Selenide <=> Selenophosphate + Phosphate + AMP + H+  (cytosol)
   Genes: vpr:Vpar_0318

8. selenite:reduced acceptor oxidoreductase, EC 1.97.1.9
   Selenite + H2O + A <=> Selenate + AH2  (cytosol)
   Genes: vpr:Vpar_0286 or vpr:Vpar_1267 or ciu:G4D55_02200

9. ATP:selenate adenylyltransferase, EC 2.7.7.4
   Selenate + ATP <=> Adenylylselenate + PPi  (cytosol)
   Genes: gao:A2G06_08380 or bgz:XH91_06245 or rop:ROP_09870 or bbt:BBta_6984 or gur:Gura_3828 or bob:GN304_01215

10. methaneselenol:NADP+ oxidoreductase, EC 1.8.1.9
   Methylselenic acid + 2 NADPH + 3 H+ <=> Methaneselenol + 2 H2O + 2 NADP  (cytosol)
   Genes: mkn:MKAN_27165 or tfa:BW733_11380